Lysine biosynthesis - Palleronia sp. THAF1
KEGG pathway maru00300
Organism: Palleronia sp. THAF1 (Prokaryotes > Bacteria > Alphaproteobacteria > Palleronia)
Genes are placed on KEGG's reference pathway by orthology. The organism may not use every step.
Class: Metabolism > Amino acid metabolism

Lysine biosynthesis, succinyl-DAP pathway, aspartate => lysine (module M00016, complete in this genome)
Step 1: L-Aspartate => 4-Phospho-L-aspartate. ATP + L-Aspartate <=> ADP + 4-Phospho-L-aspartate (R00480, EC 2.7.2.4). Catalysed by aspartate kinase: ask (FIU81_11915).
Step 2: 4-Phospho-L-aspartate => L-Aspartate 4-semialdehyde. L-Aspartate 4-semialdehyde + Orthophosphate + NADP+ <=> 4-Phospho-L-aspartate + NADPH + H+ (R02291, EC 1.2.1.11). Catalysed by aspartate-semialdehyde dehydrogenase: asd2 (FIU81_14845).
Step 3: L-Aspartate 4-semialdehyde => (2S,4S)-4-Hydroxy-2,3,4,5-tetrahydrodipicolinate. L-Aspartate 4-semialdehyde + Pyruvate <=> (2S,4S)-4-Hydroxy-2,3,4,5-tetrahydrodipicolinate + H2O (R10147, EC 4.3.3.7). Catalysed by 4-hydroxy-tetrahydrodipicolinate synthase: dapA (FIU81_15315).
Step 4: (2S,4S)-4-Hydroxy-2,3,4,5-tetrahydrodipicolinate => 2,3,4,5-Tetrahydrodipicolinate. 2,3,4,5-Tetrahydrodipicolinate + NAD+ + H2O <=> (2S,4S)-4-Hydroxy-2,3,4,5-tetrahydrodipicolinate + NADH + H+ (R04198, EC 1.17.1.8). Catalysed by 4-hydroxy-tetrahydrodipicolinate reductase: dapB (FIU81_14470). Alternatively: 2,3,4,5-Tetrahydrodipicolinate + NADP+ + H2O <=> (2S,4S)-4-Hydroxy-2,3,4,5-tetrahydrodipicolinate + NADPH + H+ (R04199, EC 1.17.1.8). Catalysed by 4-hydroxy-tetrahydrodipicolinate reductase: dapB.
Step 5: 2,3,4,5-Tetrahydrodipicolinate => N-Succinyl-2-L-amino-6-oxoheptanedioate. Succinyl-CoA + 2,3,4,5-Tetrahydrodipicolinate + H2O <=> CoA + N-Succinyl-2-L-amino-6-oxoheptanedioate (R04365, EC 2.3.1.117). Catalysed by 2,3,4,5-tetrahydropyridine-2,6-dicarboxylate N-succinyltransferase: dapD (FIU81_01155).
Step 6: N-Succinyl-2-L-amino-6-oxoheptanedioate <=> N-Succinyl-LL-2,6-diaminoheptanedioate. N-Succinyl-LL-2,6-diaminoheptanedioate + 2-Oxoglutarate <=> N-Succinyl-2-L-amino-6-oxoheptanedioate + L-Glutamate (R04475, EC 2.6.1.17). Catalysed by acetylornithine/N-succinyldiaminopimelate aminotransferase: argD (FIU81_04345).
Step 7: N-Succinyl-LL-2,6-diaminoheptanedioate => LL-2,6-Diaminoheptanedioate. N-Succinyl-LL-2,6-diaminoheptanedioate + H2O <=> Succinate + LL-2,6-Diaminoheptanedioate (R02734, EC 3.5.1.18). Catalysed by succinyl-diaminopimelate desuccinylase: dapE (FIU81_01135).
Step 8: LL-2,6-Diaminoheptanedioate <=> meso-2,6-Diaminoheptanedioate (R02735, EC 5.1.1.7). Catalysed by diaminopimelate epimerase: dapF (FIU81_01095).
Step 9: meso-2,6-Diaminoheptanedioate => L-Lysine. meso-2,6-Diaminoheptanedioate <=> L-Lysine + CO2 (R00451, EC 4.1.1.20). Catalysed by diaminopimelate decarboxylase: lysA (FIU81_14015).

Further reactions
  N6-(L-1,3-Dicarboxypropyl)-L-lysine <=> L-Lysine. N6-(L-1,3-Dicarboxypropyl)-L-lysine + NAD+ + H2O <=> L-Lysine + 2-Oxoglutarate + NADH + H+ (R00715, EC 1.5.1.7). Catalysed by saccharopine dehydrogenase (NAD+, L-lysine forming): FIU81_14385.
  meso-2,6-Diaminoheptanedioate => UDP-N-acetylmuramoyl-L-alanyl-gamma-D-glutamyl-meso-2,6-diaminopimelate. ATP + UDP-N-acetylmuramoyl-L-alanyl-D-glutamate + meso-2,6-Diaminoheptanedioate <=> ADP + Orthophosphate + UDP-N-acetylmuramoyl-L-alanyl-gamma-D-glutamyl-meso-2,6-diaminopimelate (R02788, EC 6.3.2.13). Catalysed by UDP-N-acetylmuramoyl-L-alanyl-D-glutamate--2,6-diaminopimelate ligase: murE (FIU81_11440).
  UDP-N-acetylmuramoyl-L-alanyl-gamma-D-glutamyl-meso-2,6-diaminopimelate => UDP-N-acetylmuramoyl-L-alanyl-D-glutamyl-6-carboxy-L-lysyl-D-alanyl-D-alanine. ATP + UDP-N-acetylmuramoyl-L-alanyl-gamma-D-glutamyl-meso-2,6-diaminopimelate + D-Alanyl-D-alanine <=> ADP + Orthophosphate + UDP-N-acetylmuramoyl-L-alanyl-D-glutamyl-6-carboxy-L-lysyl-D-alanyl-D-alanine (R04617, EC 6.3.2.10). Catalysed by UDP-N-acetylmuramoyl-tripeptide--D-alanyl-D-alanine ligase: murF (FIU81_11435).
  L-Homoserine <=> L-Aspartate 4-semialdehyde. L-Homoserine + NAD+ <=> L-Aspartate 4-semialdehyde + NADH + H+ (R01773, EC 1.1.1.3). Catalysed by homoserine dehydrogenase: hom (FIU81_04810).
  L-Homoserine <=> L-Aspartate 4-semialdehyde. L-Homoserine + NADP+ <=> L-Aspartate 4-semialdehyde + NADPH + H+ (R01775, EC 1.1.1.3). Catalysed by homoserine dehydrogenase: hom.

Modules complete in this genome
  Lysine biosynthesis, succinyl-DAP pathway, aspartate => lysine (M00016)
